TCA cycle;Carbon fixation;CO2 fixation in an organism or community that the file does not name
Subsystem of BOFsensitivity_HTf1 (jdtibochab/sensitivityAnalysis), a genome-scale metabolic model of an organism or community that the file does not name. It holds 3 reactions and 3 genes.

- H+ + NADH + Oxaloacetate → L-Malate + NAD+ in the chloroplast. malate dehydrogenase, chloroplast (EC 1.1.1.37), encoded by maker_Scaffold_895-snap-gene-0.40. Syrett et al. measured the activity of malate dehydrogenase and other enzymes of the glyoxylate cycle in C. vulgaris. Individual isozymes were not identified by Syrett et al. Ocheretina et al. measured NADP-dependent malate dehydrogenase from C. reinhardtii and multiple other plants. The NADP-dependent gene is not expressed in a dark environment. Gene homology with C. variabilis, C. subellipsoidea, and C. reinhardtii was identified. BLASTp results with characterized genes of closely-related species indicated the presence of the protein in the mitochondrion, chloroplast, and glyoxysome, as well
- H+ + NADH + Oxaloacetate ⇌ L-Malate + NAD+ in the mitochondria. malate dehydrogenase, mitochondrial (EC 1.1.1.37), encoded by maker_Scaffold_1124-augustus-gene-0.49. Syrett et al. measured the activity of malate dehydrogenase and other enzymes of the glyoxylate cycle in C. vulgaris. Individual isozymes were not identified by Syrett et al. Ocheretina et al. measured NADP-dependent malate dehydrogenase from C. reinhardtii and multiple other plants. The NADP-dependent gene is not expressed in a dark environment. Gene homology with C. variabilis, C. subellipsoidea, and C. reinhardtii was identified. BLASTp results with characterized genes of closely-related species indicated the presence of the protein in the mitochondrion, chloroplast, and glyoxysome, as well
- H+ + NADH + Oxaloacetate ⇌ L-Malate + NAD+ in the glyoxysome. malate dehydrogenase (NAD) (EC 1.1.1.37), encoded by maker_Scaffold_33-augustus-gene-0.119. Syrett et al. measured the activity of malate dehydrogenase and other enzymes of the glyoxylate cycle in C. vulgaris. Individual isozymes were not identified by Syrett et al. Ocheretina et al. measured NADP-dependent malate dehydrogenase from C. reinhardtii and multiple other plants. The NADP-dependent gene is not expressed in a dark environment. Gene homology with C. variabilis, C. subellipsoidea, and C. reinhardtii was identified. BLASTp results with characterized genes of closely-related species indicated the presence of the protein in the mitochondrion, chloroplast, and glyoxysome, as well